One subsystem of Rhodobacter sphaeroides 265 (YiannisVasilas/Project), a genome-scale metabolic model of Cereibacter sphaeroides: 12 reactions and 16 genes.
The model file names no subsystems; reactions are grouped by the subsystem or pathway that their identifiers have in BiGG, VMH, KEGG or MetaCyc, so a group may be only a fragment of its pathway.

- L-Glutamine + Chorismate <=> L-Glutamate + 4-Amino-4-deoxychorismate in the cytosol. aminodeoxychorismate synthase (EC 2.6.1.85), encoded by 88_36 or 88_38 or 127_15 or 110_33. KEGG R01716.
- ATP + L-Glutamate + Dihydropteroate <=> ADP + Orthophosphate + H + Dihydrofolate in the cytosol. folylpolyglutamate synthetase (EC 6.3.2.17), encoded by 127_131 or 112_8 or 110_20. KEGG R02237.
- ATP + L-Glutamate + Tetrahydrofolate <=> ADP + Orthophosphate + H + Tetrahydrofolyl-[Glu](2) in the cytosol. folylpolyglutamate synthetase (EC 6.3.2.17), encoded by 127_131 or 112_8 or 110_20. KEGG R00942.
- 4-Amino-4-deoxychorismate => Pyruvate + H + 4-Aminobenzoate in the cytosol. hypothetical protein (EC 4.1.3.38), no gene assigned. KEGG R05553.
- 4-Aminobenzoate + 2-Amino-4-hydroxy-6-hydroxymethyl-7,8-dihydropteridine <=> H2O + Dihydropteroate in the cytosol. dihydropteroate synthase (EC 2.5.1.15), encoded by 127_131 or 39_9 or 110_20. KEGG R03066.
- H2O + GTP + H <=> Formamidopyrimidinenucleosidetriphosphate in the cytosol. putative GTP cyclohydrolase (EC 3.5.4.16), encoded by 39_9 or 110_10. KEGG R00428.
- H2O + Formamidopyrimidinenucleosidetriphosphate <=> Formate + H + 2,5-Diaminopyrimidinenucleosidetriphosphate in the cytosol. putative GTP cyclohydrolase (EC 3.5.4.16), encoded by 39_9 or 110_10. KEGG R05046.
- 2,5-Diaminopyrimidinenucleosidetriphosphate <=> 2,5-Diamino-6-(5'-triphosphoryl-3',4'-trihydroxy-2'-oxopentyl)- in the cytosol. putative GTP cyclohydrolase (EC 3.5.4.16), encoded by 39_9 or 110_10. KEGG R05048.
- H2O + 2-Amino-4-hydroxy-6-(erythro-1,2,3-trihydroxypropyl)dihydropteridine <=> 2,5-Diamino-6-(5'-triphosphoryl-3',4'-trihydroxy-2'-oxopentyl)- in the cytosol. putative GTP cyclohydrolase (EC 3.5.4.16), encoded by 39_9 or 110_10. KEGG R04639.
- 3 H2O + 2-Amino-4-hydroxy-6-(erythro-1,2,3-trihydroxypropyl)dihydropteridine => 3 Orthophosphate + 3 H + 2-Amino-4-hydroxy-6-(D-erythro-1,2,3-trihydroxypropyl)-7,8- in the cytosol. not defined (EC 3.1.3.1), encoded by 136_7 or 17_9 or 8_10 or 73_43 or 110_50. KEGG R04620.
- 2-Amino-4-hydroxy-6-(D-erythro-1,2,3-trihydroxypropyl)-7,8- <=> Glycolaldehyde + 2-Amino-4-hydroxy-6-hydroxymethyl-7,8-dihydropteridine in the cytosol. dihydroneopterin aldolase (EC 4.1.2.25), encoded by 110_19 or 39_9 or 110_20 or 105_75. KEGG R03504.
- ATP + 2-Amino-4-hydroxy-6-hydroxymethyl-7,8-dihydropteridine <=> AMP + 2-Amino-7,8-dihydro-4-hydroxy-6-(diphosphooxymethyl)pteridine in the cytosol. 2-amino-4-hydroxy-6-hydroxymethyldihydropteridine pyrophosphokinase (EC 2.7.6.3), encoded by 39_9 or 110_20. KEGG R03503.

Genes: 110_19, 39_9, 110_20, 105_75, 127_131, 112_8, 88_36, 88_38, 127_15, 110_33, 110_10, 136_7, 17_9, 8_10, 73_43, 110_50

Subsystem: Folate biosynthesis